A KEGG organism pathway
Organism: Haloarcula sp. JP-L23 (Prokaryotes > Archaea > Methanobacteriota > Haloarcula) (part 6 of 6)
Projected from a reference pathway through KEGG orthologs, so not all of it need apply to this organism.

[Further reactions]
  Indole <=> L-Tryptophan. L-Serine + Indole <=> L-Tryptophan + H2O (R00674, EC 4.2.1.20). Catalysed by tryptophan synthase alpha chain: G9465_07470; tryptophan synthase beta chain: trpB.
  D-Glucono-1,5-lactone <=> D-Glucose. D-Glucose + Quinone <=> D-Glucono-1,5-lactone + Hydroquinone (R00305, EC 1.1.5.9). Catalysed by glucose dehydrogenase: G9465_12075.
  D-Glucono-1,5-lactone <=> beta-D-Glucose. beta-D-Glucose + NAD+ <=> D-Glucono-1,5-lactone + NADH + H+ (R01520, EC 1.1.1.47). Catalysed by glucose 1-dehydrogenase: G9465_19995.
  D-Glucono-1,5-lactone <=> beta-D-Glucose. beta-D-Glucose + NADP+ <=> D-Glucono-1,5-lactone + NADPH + H+ (R01521, EC 1.1.1.47). Catalysed by glucose 1-dehydrogenase: G9465_19995.
  O-Phospho-L-serine <=> L-Cysteine. O-Phospho-L-serine + Hydrogen sulfide <=> L-Cysteine + Orthophosphate (R07274, EC 2.5.1.47). Catalysed by cysteine synthase: G9465_09895, cysK.
  Thiamine <=> 5-(2-Hydroxyethyl)-4-methylthiazole + 4-Amino-5-hydroxymethyl-2-methylpyrimidine. Thiamine + H2O <=> 4-Amino-5-hydroxymethyl-2-methylpyrimidine + 5-(2-Hydroxyethyl)-4-methylthiazole + H+ (R02133, EC 3.5.99.2). Catalysed by thiaminase (transcriptional activator TenA): tenA (G9465_04300), G9465_04305.
  4-Amino-5-aminomethyl-2-methylpyrimidine <=> 4-Amino-5-hydroxymethyl-2-methylpyrimidine. 4-Amino-5-aminomethyl-2-methylpyrimidine + H2O <=> 4-Amino-5-hydroxymethyl-2-methylpyrimidine + Ammonia (R09993, EC 3.5.99.2). Catalysed by thiaminase (transcriptional activator TenA): tenA, G9465_04305.
  Thymidine <=> dTMP. dTMP + H2O <=> Thymidine + Orthophosphate (R01569, EC 3.1.3.5). Catalysed by 5'/3'-nucleotidase: surE.
  7,8-Diaminononanoate <=> 8-Amino-7-(carboxyamino)nonanoate. 7,8-Diaminononanoate + CO2 <=> 8-Amino-7-(carboxyamino)nonanoate (R12933, EC 6.3.3.3). Catalysed by dethiobiotin synthetase: bioD.
  3-Oxopimeloyl-CoA <=> Glutaryl-CoA. 3-Oxopimeloyl-CoA + CoA <=> Glutaryl-CoA + Acetyl-CoA (R05586, EC 2.3.1.16). Catalysed by acetyl-CoA acyltransferase: G9465_01990.
  Biotin <=> Biotinyl-5'-AMP. ATP + Biotin <=> Diphosphate + Biotinyl-5'-AMP (R01074, EC 6.3.4.15). Catalysed by BirA family transcriptional regulator, biotin operon repressor / biotin---[acetyl-CoA-carboxylase] ligase: G9465_13615.
  Biotinyl-5'-AMP <=> Holo-[carboxylase]. Biotinyl-5'-AMP + Apo-[carboxylase] <=> AMP + Holo-[carboxylase] (R05145, EC 6.3.4.15). Catalysed by BirA family transcriptional regulator, biotin operon repressor / biotin---[acetyl-CoA-carboxylase] ligase: G9465_13615.
  Urea <=> HCO3-. Urea + 2 H2O <=> HCO3- + 2 Ammonia (R13420, EC 3.5.1.5). Catalysed by urease subunit alpha: ureC (G9465_06075); urease subunit beta: G9465_06070; urease subunit gamma: G9465_06080.
  HCO3- <=> CO2. HCO3- + H+ <=> CO2 + H2O (R10092, EC 4.2.1.1). Catalysed by carbonic anhydrase: G9465_12030, G9465_12660.
  Starch <=> alpha-D-Glucose. Starch + H2O <=> D-Glucose + Starch (R01790, EC 3.2.1.3). Catalysed by glucoamylase: G9465_05095, G9465_16565.
  Starch <=> Dextrin. Starch <=> Dextrin + Maltose (R02112, EC 3.2.1.1, 3.2.1.133). Catalysed by alpha-amylase: G9465_08755; cyclomaltodextrinase / maltogenic alpha-amylase / neopullulanase: G9465_05085; maltose alpha-D-glucosyltransferase / alpha-amylase: G9465_07770.
  Cyclomaltodextrin <=> Maltodextrin. Cyclomaltodextrin + H2O <=> Maltodextrin (R03122, EC 3.2.1.54). Catalysed by cyclomaltodextrinase / maltogenic alpha-amylase / neopullulanase: G9465_05085.
  Maltodextrin <=> Maltose. Maltodextrin + H2O <=> Maltose (R11262, EC 3.2.1.1, 3.2.1.133). Catalysed by alpha-amylase: G9465_08755; cyclomaltodextrinase / maltogenic alpha-amylase / neopullulanase: G9465_05085; maltose alpha-D-glucosyltransferase / alpha-amylase: G9465_07770.
  Maltose <=> D-Glucose. Maltose + H2O <=> 2 D-Glucose (R00028, EC 3.2.1.20). Catalysed by alpha-glucosidase: G9465_06350.
  Maltose <=> alpha,alpha-Trehalose (R01557, EC 5.4.99.16). Catalysed by maltose alpha-D-glucosyltransferase / alpha-amylase: G9465_07770.
  S-Adenosyl-L-homocysteine <=> S-Inosyl-L-homocysteine. S-Adenosyl-L-homocysteine + H2O <=> S-Inosyl-L-homocysteine + Ammonia (R00193, EC 3.5.4.28). Catalysed by 5-methylthioadenosine/S-adenosylhomocysteine deaminase: G9465_02110.
  4a-Hydroxytetrahydrobiopterin <=> Dihydrobiopterin. 4a-Hydroxytetrahydrobiopterin <=> Dihydrobiopterin + H2O (R04734, EC 4.2.1.96). Catalysed by 4a-hydroxytetrahydrobiopterin dehydratase: G9465_16180.
  Tetrahydrobiopterin <=> 7,8-Dihydrobiopterin. Tetrahydrobiopterin + NADP+ <=> 7,8-Dihydrobiopterin + NADPH + H+ (R11765, EC 1.5.1.3). Catalysed by dihydrofolate reductase: G9465_20235.
  Naringenin <=> Naringenin 7-O-beta-D-glucoside. Naringenin 7-O-beta-D-glucoside + H2O <=> Naringenin + beta-D-Glucose (R13081, EC 3.2.1.21). Catalysed by beta-glucosidase: G9465_07960, G9465_13875.
  L-2,4-Diaminobutanoate <=> 1,3-Diaminopropane. L-2,4-Diaminobutanoate <=> 1,3-Diaminopropane + CO2 (R07650, EC 4.1.1.86). Catalysed by L-2,4-diaminobutyrate decarboxylase: G9465_02950.
  (S)-4-Hydroxymandelonitrile <=> Dhurrin. Dhurrin + H2O <=> (S)-4-Hydroxymandelonitrile + beta-D-Glucose (R10035, EC 3.2.1.21). Catalysed by beta-glucosidase: G9465_07960, G9465_13875.
  D-Galactaro-1,4-lactone <=> 5-Dehydro-4-deoxy-D-glucarate (R10847, EC 5.5.1.27). Catalysed by D-galactarolactone cycloisomerase: G9465_20630.
  Molybdoenzyme molybdenum cofactor <=> Guanylyl molybdenum cofactor. Molybdoenzyme molybdenum cofactor + GTP <=> Guanylyl molybdenum cofactor + Diphosphate (R11581, EC 2.7.7.77). Catalysed by molybdenum cofactor guanylyltransferase: G9465_02260, G9465_20025.
  Molybdoenzyme molybdenum cofactor <=> Cytidylyl molybdenum cofactor. Molybdoenzyme molybdenum cofactor + CTP <=> Cytidylyl molybdenum cofactor + Diphosphate (R11582, EC 2.7.7.76). Catalysed by molybdenum cofactor cytidylyltransferase: G9465_23200.
  Sarcosine <=> Betaine. 2 S-Adenosyl-L-methionine + Sarcosine <=> 2 S-Adenosyl-L-homocysteine + Betaine (R10061, EC 2.1.1.157). Catalysed by sarcosine/dimethylglycine N-methyltransferase: G9465_06325.
  gamma-L-Glutamyl-L-cysteine <=> Bis-gamma-glutamylcystine. 2 gamma-L-Glutamyl-L-cysteine + NADP+ <=> Bis-gamma-glutamylcystine + NADPH + H+ (R02742, EC 1.8.1.13). Catalysed by bis-gamma-glutamylcystine reductase: G9465_16790.
  Propanoate <=> Propanoyl-CoA. ATP + Propanoate + CoA <=> ADP + Orthophosphate + Propanoyl-CoA (R00920, EC 6.2.1.13). Catalysed by acetate---CoA ligase (ADP-forming): G9465_11535.
  Propanoate <=> Propanoyl-CoA. ATP + Propanoate + CoA <=> AMP + Diphosphate + Propanoyl-CoA (R00925, EC 6.2.1.1). Catalysed by acetyl-CoA synthetase: acs, G9465_08390, G9465_11155, G9465_20270, G9465_23100.
  myo-Inositol 4-phosphate <=> myo-Inositol. myo-Inositol 4-phosphate + H2O <=> myo-Inositol + Orthophosphate (R01186, EC 3.1.3.25). Catalysed by myo-inositol-1(or 4)-monophosphatase: G9465_12875.
  Glycerone <=> Glycerone phosphate. Phosphoenolpyruvate + Glycerone <=> Pyruvate + Glycerone phosphate (R01012, EC 2.7.1.121). Catalysed by phosphoenolpyruvate---glycerone phosphotransferase subunit DhaK: dhaK (G9465_14765); phosphoenolpyruvate---glycerone phosphotransferase subunit DhaL: dhaL (G9465_14760); phosphoenolpyruvate---glycerone phosphotransferase subunit DhaM: G9465_14755.
  4-Aminobutyraldehyde <=> 4-Aminobutanoate. 4-Aminobutyraldehyde + NADP+ + H2O <=> 4-Aminobutanoate + NADPH + H+ (R01986, EC 1.2.1.3). Catalysed by aldehyde dehydrogenase (NAD+): G9465_11940, G9465_14125, G9465_21135, G9465_21600, G9465_21925, G9465_23080, G9465_23480.
  4-Aminobutyraldehyde <=> 4-Aminobutanoate. 4-Aminobutyraldehyde + NAD+ + H2O <=> 4-Aminobutanoate + NADH + H+ (R02549, EC 1.2.1.3). Catalysed by aldehyde dehydrogenase (NAD+): G9465_11940, G9465_14125, G9465_21135, G9465_21600, G9465_21925, G9465_23080, G9465_23480.
  3,4-Dihydroxymandelaldehyde <=> 3,4-Dihydroxyphenylethyleneglycol. 3,4-Dihydroxyphenylethyleneglycol + NAD+ <=> 3,4-Dihydroxymandelaldehyde + NADH + H+ (R04880, EC 1.1.1.1). Catalysed by alcohol dehydrogenase: G9465_20815; alcohol dehydrogenase, propanol-preferring: G9465_20815, G9465_23155.
  Creatinine <=> Creatine. Creatinine + H2O <=> Creatine (R01884, EC 3.5.2.10). Catalysed by creatinine amidohydrolase: G9465_13740, G9465_19590, G9465_20200.
  N-Methylhydantoin <=> N-Carbamoylsarcosine. ATP + N-Methylhydantoin + 2 H2O <=> ADP + Orthophosphate + N-Carbamoylsarcosine (R03187, EC 3.5.2.14). Catalysed by N-methylhydantoinase A: G9465_06825; N-methylhydantoinase B: G9465_06830.
  Parapyruvate <=> Pyruvate. Parapyruvate <=> 2 Pyruvate (R00008, EC 4.1.3.17). Catalysed by 4-hydroxy-4-methyl-2-oxoglutarate aldolase: G9465_11125, G9465_23985.
  Raffinose <=> Melibiose. Raffinose + H2O <=> Melibiose + D-Fructose (R02410, EC 3.2.1.26). Catalysed by beta-fructofuranosidase: G9465_15155.
  Stachyose <=> D-Gal alpha 1->6D-Gal alpha 1->6D-Glucose. Stachyose + H2O <=> D-Gal alpha 1->6D-Gal alpha 1->6D-Glucose + D-Fructose (R03635, EC 3.2.1.26). Catalysed by beta-fructofuranosidase: G9465_15155.
  sn-Glycerol 3-phosphate <=> Glycerol. ATP + Glycerol <=> ADP + sn-Glycerol 3-phosphate (R00847, EC 2.7.1.30). Catalysed by glycerol kinase: glpK (G9465_11205).
  sn-Glycerol 3-phosphate <=> Glycerone phosphate. sn-Glycerol 3-phosphate + FAD <=> Glycerone phosphate + FADH2 (R00848, EC 1.1.5.3). Catalysed by glycerol-3-phosphate dehydrogenase: glpA (G9465_11215), G9465_15915; glycerol-3-phosphate dehydrogenase subunit B: glpB (G9465_11220); glycerol-3-phosphate dehydrogenase subunit C: G9465_11225.
  1,2-Diacyl-3-alpha-D-glucosyl-sn-glycerol <=> alpha-Kojibiosyldiacylglycerol. UDP-glucose + 1,2-Diacyl-3-alpha-D-glucosyl-sn-glycerol <=> UDP + alpha-Kojibiosyldiacylglycerol (R05164, EC 2.4.1.208). Catalysed by 1,2-diacylglycerol-3-alpha-glucose alpha-1,2-glucosyltransferase: G9465_14195.
  4-Deoxy-L-threo-hex-4-enopyranuronate <=> 5-Dehydro-4-deoxy-D-glucuronate (R13196, EC 4.2.99.25). Catalysed by unsaturated pyranuronate lyase: G9465_00380, G9465_17035.
  D-Glucose 6-phosphate <=> D-Glucose. ATP + D-Glucose <=> ADP + D-Glucose 6-phosphate (R00299, EC 2.7.1.2). Catalysed by glucokinase: G9465_11190.
  D-Glucose 6-phosphate <=> D-Fructose 6-phosphate (R00771, EC 5.3.1.9). Catalysed by glucose-6-phosphate isomerase: G9465_00530.
  Glutathione <=> Cys-Gly. Glutathione + H2O <=> Cys-Gly + L-Glutamate (R00494, EC 3.4.19.13). Catalysed by gamma-glutamyltranspeptidase / glutathione hydrolase: G9465_02095.
  Glutathione <=> (5-L-Glutamyl)-L-amino acid. Glutathione + L-Amino acid <=> Cys-Gly + (5-L-Glutamyl)-L-amino acid (R01262, EC 2.3.2.2). Catalysed by gamma-glutamyltranspeptidase / glutathione hydrolase: G9465_02095.
  R-S-Glutathione <=> R-S-Cysteinylglycine. R-S-Glutathione + H2O <=> R-S-Cysteinylglycine + L-Glutamate (R03916, EC 2.3.2.2). Catalysed by gamma-glutamyltranspeptidase / glutathione hydrolase: G9465_02095.
  4-Carboxy-4-hydroxy-2-oxoadipate <=> Oxaloacetate. 4-Carboxy-4-hydroxy-2-oxoadipate <=> Oxaloacetate + Pyruvate (R00350, EC 4.1.3.17). Catalysed by 4-hydroxy-4-methyl-2-oxoglutarate aldolase: G9465_11125, G9465_23985.
  4-Hydroxy-2-oxoglutarate <=> Glyoxylate. 4-Hydroxy-2-oxoglutarate <=> Pyruvate + Glyoxylate (R00470, EC 4.1.3.42). Catalysed by 2-dehydro-3-deoxyphosphogluconate aldolase / (4S)-4-hydroxy-2-oxoglutarate aldolase: eda.
  L-Asparagine <=> L-Aspartate. L-Asparagine + H2O <=> L-Aspartate + Ammonia (R00485, EC 3.5.1.1). Catalysed by L-asparaginase: G9465_23375; L-asparaginase / beta-aspartyl-peptidase: G9465_17010.
  L-Asparagine <=> L-Aspartate. ATP + L-Aspartate + L-Glutamine + H2O <=> AMP + Diphosphate + L-Asparagine + L-Glutamate (R00578, EC 6.3.5.4). Catalysed by asparagine synthase (glutamine-hydrolysing): G9465_00225, asnB (G9465_10555), asnB (G9465_10565), G9465_14245, G9465_20570.
  ITP <=> IDP. ITP + H2O <=> IDP + Orthophosphate (R00719, EC 3.6.1.73). Catalysed by inosine/xanthosine triphosphatase: yjjX (G9465_07580).
  ITP <=> IMP. ITP + H2O <=> IMP + Diphosphate (R00720, EC 3.6.1.66). Catalysed by XTP/dITP diphosphohydrolase: G9465_01915.
  ITP <=> IDP. ATP + IDP <=> ADP + ITP (R00722, EC 2.7.4.6). Catalysed by nucleoside-diphosphate kinase: ndk.
  Ethanol <=> Acetaldehyde. Ethanol + NAD+ <=> Acetaldehyde + NADH + H+ (R00754, EC 1.1.1.1). Catalysed by alcohol dehydrogenase: G9465_20815; alcohol dehydrogenase, propanol-preferring: G9465_20815, G9465_23155.
  Mannitol <=> D-Fructose. Mannitol + NAD+ <=> D-Fructose + NADH + H+ (R00868, EC 1.1.1.67). Catalysed by mannitol 2-dehydrogenase: G9465_06245.
  D-Sorbitol <=> D-Fructose. D-Sorbitol + NAD+ <=> D-Fructose + NADH + H+ (R00875, EC 1.1.1.14). Catalysed by L-iditol 2-dehydrogenase: G9465_01155, G9465_06245, G9465_06295, G9465_18805, G9465_19225, G9465_21025, G9465_23995.
  ADP-ribose <=> D-Ribose 5-phosphate. ADP-ribose + H2O <=> AMP + D-Ribose 5-phosphate (R01054, EC 3.6.1.13, 3.6.1.-). Catalysed by ADP-ribose diphosphatase: G9465_04590, G9465_17760.
  O-Acetyl-L-homoserine <=> L-Homocysteine. O-Acetyl-L-homoserine + Hydrogen sulfide <=> L-Homocysteine + Acetate (R01287, EC 2.5.1.49). Catalysed by O-acetylhomoserine (thiol)-lyase: G9465_01335, G9465_02695.
  D-Xylose <=> D-Xylonolactone. D-Xylose + NAD+ <=> D-Xylonolactone + NADH + H+ (R01429, EC 1.1.1.121, 1.1.1.175). Catalysed by D-xylose 1-dehydrogenase (NADP+, D-xylono-1,5-lactone-forming): G9465_01140.
  D-Xylonate <=> 2-Dehydro-3-deoxy-D-xylonate. D-Xylonate <=> 2-Dehydro-3-deoxy-D-xylonate + H2O (R02429, EC 4.2.1.82). Catalysed by D-xylonate dehydratase: G9465_01190.
  2-Dehydro-3-deoxy-D-xylonate <=> 2,5-Dioxopentanoate. 2-Dehydro-3-deoxy-D-xylonate <=> 2,5-Dioxopentanoate + H2O (R09186, EC 4.2.1.141). Catalysed by 2-dehydro-3-deoxy-D-arabinonate dehydratase: G9465_01195, G9465_10995.
  D-Xylose <=> D-Xylonolactone. D-Xylose + NADP+ <=> D-Xylonolactone + NADPH + H+ (R01430, EC 1.1.1.179). Catalysed by D-xylose 1-dehydrogenase (NADP+, D-xylono-1,5-lactone-forming): G9465_01140.
  D-Xylose <=> D-Xylono-1,4-lactone. D-Xylose + NADP+ <=> D-Xylono-1,4-lactone + NADPH + H+ (R12643, EC 1.1.1.424). Catalysed by D-xylose 1-dehydrogenase (NADP+, D-xylono-1,4-lactone-forming): G9465_01150, G9465_11050.
  D-Xylono-1,4-lactone <=> D-Xylonate. D-Xylono-1,4-lactone + H2O <=> D-Xylonate (R02428, EC 3.1.1.68). Catalysed by D-xylono/L-arabinono-1,4-lactonase: G9465_11090.
  Cob(I)alamin <=> Cobamide coenzyme. ATP + Cob(I)alamin <=> Triphosphate + Cobamide coenzyme (R01492, EC 2.5.1.17). Catalysed by cob(I)alamin adenosyltransferase: G9465_15205; cob(I)alamin adenosyltransferase: G9465_06605.
  Deoxycytidine <=> dCMP. dCMP + H2O <=> Deoxycytidine + Orthophosphate (R01664, EC 3.1.3.5). Catalysed by 5'/3'-nucleotidase: surE.
  Pyridoxal <=> Pyridoxine. Pyridoxine + NADP+ <=> Pyridoxal + NADPH + H+ (R01708, EC 1.1.1.65). Catalysed by pyridoxine 4-dehydrogenase: G9465_01795.
  (R)-S-Lactoylglutathione <=> (R)-Lactate. (R)-S-Lactoylglutathione + H2O <=> Glutathione + (R)-Lactate (R01736, EC 3.1.2.6). Catalysed by hydroxyacylglutathione hydrolase: G9465_03630, G9465_23160.
  O-Acetyl-L-homoserine <=> L-Homoserine. Acetyl-CoA + L-Homoserine <=> CoA + O-Acetyl-L-homoserine (R01776, EC 2.3.1.31). Catalysed by homoserine O-acetyltransferase/O-succinyltransferase: metX.
  O-Acetyl-L-homoserine <=> L-Homocysteine. O-Acetyl-L-homoserine + Thiosulfate + Thioredoxin + H+ <=> L-Homocysteine + Sulfite + Thioredoxin disulfide + Acetate (R02026). Catalysed by O-acetylhomoserine (thiol)-lyase: G9465_01335, G9465_02695.
  Imidazole-4-acetaldehyde <=> Imidazole-4-acetate. Imidazole-4-acetaldehyde + NAD+ + H2O <=> Imidazole-4-acetate + NADH + H+ (R04065, EC 1.2.1.3). Catalysed by aldehyde dehydrogenase (NAD+): G9465_11940, G9465_14125, G9465_21135, G9465_21600, G9465_21925, G9465_23080, G9465_23480.
  Nicotinamide-beta-riboside <=> Nicotinamide D-ribonucleotide. Nicotinamide D-ribonucleotide + H2O <=> Nicotinamide-beta-riboside + Orthophosphate (R02323, EC 3.1.3.5). Catalysed by 5'/3'-nucleotidase: surE.
  Nicotinamide D-ribonucleotide <=> NAD+. ATP + Nicotinamide D-ribonucleotide <=> Diphosphate + NAD+ (R00137, EC 2.7.7.1). Catalysed by nicotinamide-nucleotide adenylyltransferase: G9465_07435.
  Nicotinamide D-ribonucleotide <=> Nicotinate D-ribonucleotide. Nicotinamide D-ribonucleotide + H2O <=> Nicotinate D-ribonucleotide + Ammonia (R02322, EC 3.5.1.42). Catalysed by nicotinamide-nucleotide amidase: G9465_08675.
  L-Rhamnulose <=> L-Rhamnulose 1-phosphate. ATP + L-Rhamnulose <=> ADP + L-Rhamnulose 1-phosphate (R03014, EC 2.7.1.5). Catalysed by rhamnulokinase: G9465_06280.
  2,4-Diketo-3-deoxy-L-fuconate <=> (S)-Lactate. 2,4-Diketo-3-deoxy-L-fuconate + H2O <=> (S)-Lactate + Pyruvate (R10691, EC 3.7.1.26). Catalysed by 2,4-didehydro-3-deoxy-L-rhamnonate hydrolase: G9465_10975.
  Deoxycytidine <=> Deoxyuridine. Deoxycytidine + H2O <=> Deoxyuridine + Ammonia (R02485, EC 3.5.4.5). Catalysed by cytidine deaminase: cdd.
  Deoxyuridine <=> dUMP. dUMP + H2O <=> Deoxyuridine + Orthophosphate (R02102, EC 3.1.3.5). Catalysed by 5'/3'-nucleotidase: surE.
  Deoxyuridine <=> Uracil. Deoxyuridine + Orthophosphate <=> Uracil + 2-Deoxy-D-ribose 1-phosphate (R02484, EC 2.4.2.3). Catalysed by uridine phosphorylase: G9465_10440.
  (R)-S-Lactoylglutathione <=> Methylglyoxal. (R)-S-Lactoylglutathione <=> Glutathione + Methylglyoxal (R02530, EC 4.4.1.5). Catalysed by lactoylglutathione lyase: G9465_03545, G9465_14510, G9465_23250.
  beta-D-Fructose 6-phosphate <=> alpha-D-Glucose 6-phosphate. alpha-D-Glucose 6-phosphate <=> beta-D-Fructose 6-phosphate (R02740, EC 5.3.1.9). Catalysed by glucose-6-phosphate isomerase: G9465_00530.
  2-Deoxy-D-ribose 1-phosphate <=> 2-Deoxy-D-ribose 5-phosphate (R02749, EC 5.4.2.7). Catalysed by phosphopentomutase: G9465_10450.
  2-Deoxy-D-ribose 5-phosphate <=> D-Glyceraldehyde 3-phosphate. 2-Deoxy-D-ribose 5-phosphate <=> D-Glyceraldehyde 3-phosphate + Acetaldehyde (R01066, EC 4.1.2.4). Catalysed by deoxyribose-phosphate aldolase: deoC (G9465_16955).
  3-Oxoacyl-[acyl-carrier protein] <=> (3R)-3-Hydroxyacyl-[acyl-carrier protein]. (3R)-3-Hydroxyacyl-[acyl-carrier protein] + NADP+ <=> 3-Oxoacyl-[acyl-carrier protein] + NADPH + H+ (R02767, EC 1.1.1.100). Catalysed by 3-oxoacyl-[acyl-carrier protein] reductase: G9465_00325, G9465_02890, G9465_05570, G9465_05735, G9465_06250, G9465_11450, G9465_16520, G9465_19560, G9465_20585, G9465_21225.
  XTP <=> Xanthosine 5'-phosphate. XTP + H2O <=> Xanthosine 5'-phosphate + Diphosphate (R02720, EC 3.6.1.66). Catalysed by XTP/dITP diphosphohydrolase: G9465_01915.
  Reduced coenzyme F420 <=> Coenzyme F420. Coenzyme F420 + Hydrogen <=> Reduced coenzyme F420 (R03025, EC 1.12.98.1). Catalysed by coenzyme F420 hydrogenase subunit beta: G9465_00900.
  4-Trimethylammoniobutanal <=> 4-Trimethylammoniobutanoate. 4-Trimethylammoniobutanal + NAD+ + H2O <=> 4-Trimethylammoniobutanoate + NADH + H+ (R03283, EC 1.2.1.3). Catalysed by aldehyde dehydrogenase (NAD+): G9465_11940, G9465_14125, G9465_21135, G9465_21600, G9465_21925, G9465_23080, G9465_23480.
  3'-AMP <=> Adenosine. 3'-AMP + H2O <=> Adenosine + Orthophosphate (R01562, EC 3.1.3.6). Catalysed by 5'/3'-nucleotidase: surE.
  3'-UMP <=> Uridine. 3'-UMP + H2O <=> Uridine + Orthophosphate (R01877, EC 3.1.3.6). Catalysed by 5'/3'-nucleotidase: surE.
  Carbamate <=> Carbamoyl phosphate. ATP + Carbamate <=> ADP + Carbamoyl phosphate (R01395, EC 6.3.5.5). Catalysed by carbamoyl-phosphate synthase large subunit: carB; carbamoyl-phosphate synthase small subunit: carA.
  L-Selenocysteine <=> L-Alanine + Hydrogen selenide. L-Selenocysteine + Reduced acceptor <=> Hydrogen selenide + L-Alanine + Acceptor (R03599, EC 4.4.1.16). Catalysed by cysteine desulfurase / selenocysteine lyase: G9465_00985, G9465_04680.
  Glutaminyl-tRNA <=> L-Glutamyl-tRNA(Gln). Glutaminyl-tRNA + L-Glutamate + Orthophosphate + ADP <=> L-Glutamyl-tRNA(Gln) + L-Glutamine + ATP + H2O (R03905, EC 6.3.5.7). Catalysed by aspartyl-tRNA(Asn)/glutamyl-tRNA(Gln) amidotransferase subunit A: gatA (G9465_14220); aspartyl-tRNA(Asn)/glutamyl-tRNA(Gln) amidotransferase subunit B: gatB (G9465_07200); aspartyl-tRNA(Asn)/glutamyl-tRNA(Gln) amidotransferase subunit C: gatC (G9465_14225); glutamyl-tRNA(Gln) amidotransferase subunit E: gatE (G9465_09455); glutamyl-tRNA(Gln) amidotransferase subunit D: gatD (G9465_16880).
  3'-CMP <=> Cytidine. 3'-CMP + H2O <=> Cytidine + Orthophosphate (R02370, EC 3.1.3.6). Catalysed by 5'/3'-nucleotidase: surE.
  2-Hydroxyglutarate <=> 2-Hydroxyglutaryl-CoA. Acetyl-CoA + 2-Hydroxyglutarate <=> Acetate + 2-Hydroxyglutaryl-CoA (R04000, EC 2.8.3.12). Catalysed by glutaconate CoA-transferase, subunit A: G9465_21865; glutaconate CoA-transferase, subunit B: G9465_21870.
  2-Methylbut-2-enoyl-CoA <=> (S)-2-Methylbutanoyl-CoA. (S)-2-Methylbutanoyl-CoA + Acceptor <=> 2-Methylbut-2-enoyl-CoA + Reduced acceptor (R03172, EC 1.3.8.1). Catalysed by butyryl-CoA dehydrogenase: G9465_11660, G9465_21920.
  5-Hydroxyindoleacetaldehyde <=> 5-Hydroxyindoleacetate. 5-Hydroxyindoleacetaldehyde + NAD+ + H2O <=> 5-Hydroxyindoleacetate + H+ + NADH (R04903, EC 1.2.1.3). Catalysed by aldehyde dehydrogenase (NAD+): G9465_11940, G9465_14125, G9465_21135, G9465_21600, G9465_21925, G9465_23080, G9465_23480.
  Selenohomocysteine <=> L-Selenomethionine. Selenohomocysteine + 5-Methyltetrahydropteroyltri-L-glutamate <=> L-Selenomethionine + Tetrahydropteroyltri-L-glutamate (R09365, EC 2.1.1.14). Catalysed by 5-methyltetrahydropteroyltriglutamate--homocysteine methyltransferase: G9465_09550, G9465_09555, G9465_20645, G9465_20650.
  L-Selenomethionine <=> Selenomethionyl-tRNA(Met). ATP + L-Selenomethionine + tRNA(Met) <=> AMP + Diphosphate + Selenomethionyl-tRNA(Met) (R04773, EC 6.1.1.10). Catalysed by methionyl-tRNA synthetase: metG (G9465_07350).
  D-Urobilinogen <=> Bilirubin beta-diglucuronide. Bilirubin beta-diglucuronide + 2 H2O + 3 Reduced acceptor <=> D-Urobilinogen + 2 D-Glucuronate + 3 Acceptor (R04979, EC 3.2.1.31). Catalysed by beta-glucuronidase: G9465_22090.
  Guanosine 3'-phosphate <=> Guanosine. Guanosine 3'-phosphate + H2O <=> Guanosine + Orthophosphate (R02148, EC 3.1.3.6). Catalysed by 5'/3'-nucleotidase: surE.
  trans-3-Chloroacrylic acid <=> trans-3-Chloroallyl aldehyde. trans-3-Chloroallyl aldehyde + H2O <=> trans-3-Chloroacrylic acid + 2 H+ (R05237, EC 1.2.1.3). Catalysed by aldehyde dehydrogenase (NAD+): G9465_11940, G9465_14125, G9465_21135, G9465_21600, G9465_21925, G9465_23080, G9465_23480.
  trans-3-Chloroallyl aldehyde <=> trans-3-Chloro-2-propene-1-ol. trans-3-Chloro-2-propene-1-ol + NAD+ <=> trans-3-Chloroallyl aldehyde + NADH + H+ (R05233, EC 1.1.1.1). Catalysed by alcohol dehydrogenase: G9465_20815; alcohol dehydrogenase, propanol-preferring: G9465_20815, G9465_23155.
  cis-3-Chloroacrylic acid <=> cis-3-Chloroallyl aldehyde. cis-3-Chloroallyl aldehyde + H2O <=> cis-3-Chloroacrylic acid + 2 H+ (R05238, EC 1.2.1.3). Catalysed by aldehyde dehydrogenase (NAD+): G9465_11940, G9465_14125, G9465_21135, G9465_21600, G9465_21925, G9465_23080, G9465_23480.
  cis-3-Chloroallyl aldehyde <=> cis-3-Chloro-2-propene-1-ol. cis-3-Chloro-2-propene-1-ol + NAD+ <=> cis-3-Chloroallyl aldehyde + NADH + H+ (R05234, EC 1.1.1.1). Catalysed by alcohol dehydrogenase: G9465_20815; alcohol dehydrogenase, propanol-preferring: G9465_20815, G9465_23155.
  Chloroacetic acid <=> Chloroacetaldehyde. Chloroacetaldehyde + NAD+ + H2O <=> Chloroacetic acid + NADH + H+ (R05286, EC 1.2.1.3). Catalysed by aldehyde dehydrogenase (NAD+): G9465_11940, G9465_14125, G9465_21135, G9465_21600, G9465_21925, G9465_23080, G9465_23480.
  Chloroacetic acid <=> Glycolate. Chloroacetic acid + H2O <=> Glycolate + Hydrochloric acid (R05287, EC 3.8.1.2, 3.8.1.3). Catalysed by 2-haloacid dehalogenase: G9465_09505; haloacetate dehalogenase: G9465_20955.
  cis-2-Chloro-4-carboxymethylenebut-2-en-1,4-olide <=> 2-Chloromaleylacetate. cis-2-Chloro-4-carboxymethylenebut-2-en-1,4-olide + H2O <=> 2-Chloromaleylacetate (R05511, EC 3.1.1.45). Catalysed by carboxymethylenebutenolidase: G9465_09670.
  4-Chlorocatechol <=> 5-Chloro-2-hydroxymuconic semialdehyde. 4-Chlorocatechol + Oxygen <=> 5-Chloro-2-hydroxymuconic semialdehyde (R05406, EC 1.13.11.2). Catalysed by catechol 2,3-dioxygenase: G9465_13870, G9465_23845.
  Cobalt-precorrin 3 <=> Cobalt-precorrin 4. Cobalt-precorrin 3 + S-Adenosyl-L-methionine <=> Cobalt-precorrin 4 + S-Adenosyl-L-homocysteine (R05809, EC 2.1.1.131). Catalysed by precorrin-3B C17-methyltransferase / cobalt-factor III methyltransferase: cobJ, G9465_01505.
  (R)-Lipoate <=> Lipoyl-AMP. ATP + (R)-Lipoate <=> Diphosphate + Lipoyl-AMP (R07770, EC 6.3.1.20). Catalysed by lipoate---protein ligase: G9465_06475.
  4-Fluoromuconolactone <=> 2-Maleylacetate. 4-Fluoromuconolactone + H2O <=> 2-Maleylacetate + Hydrofluoric acid (R08121, EC 3.1.1.45). Catalysed by carboxymethylenebutenolidase: G9465_09670.
  Linamarin <=> Acetone cyanohydrin. Linamarin + H2O <=> Acetone cyanohydrin + beta-D-Glucose (R10040, EC 3.2.1.21). Catalysed by beta-glucosidase: G9465_07960, G9465_13875.
  Propan-2-ol <=> Acetone. Propan-2-ol + NAD+ <=> Acetone + NADH + H+ (R10703, EC 1.1.1.-). Catalysed by NAD+-dependent secondary alcohol dehydrogenase Adh1: G9465_14430.
  (S)-2-Aminobutanoate <=> 2-Oxobutanoate. (S)-2-Aminobutanoate + 2-Oxoglutarate <=> 2-Oxobutanoate + L-Glutamate (R10991, EC 2.6.1.42). Catalysed by branched-chain amino acid aminotransferase: G9465_01100, G9465_08750.
  (R)-Lipoate <=> Enzyme N6-(lipoyl)lysine. ATP + (R)-Lipoate + [Lipoyl-carrier protein]-L-lysine <=> Protein N6-(lipoyl)lysine + AMP + Diphosphate (R11143, EC 6.3.1.20). Catalysed by lipoate---protein ligase: G9465_06475.
  Isomaltose <=> D-Glucose. Isomaltose + H2O <=> alpha-D-Glucose + D-Glucose (R01718, EC 3.2.1.10). Catalysed by oligo-1,6-glucosidase: G9465_11325, G9465_11330, G9465_11335, G9465_18935, G9465_18940, G9465_20850.
  (R)-Lipoate <=> Lipoylprotein. ATP + (R)-Lipoate + Glycine cleavage system H <=> Lipoylprotein + AMP + Diphosphate (R12433, EC 6.3.1.20). Catalysed by lipoate---protein ligase: G9465_06475.
  Dihydrolipoate <=> Dihydrolipoyl-AMP. ATP + Dihydrolipoate <=> Dihydrolipoyl-AMP + Diphosphate (R12434). Catalysed by lipoate---protein ligase: G9465_06475.
  Daidzin <=> Daidzein. Daidzin + H2O <=> Daidzein + beta-D-Glucose (R13051, EC 3.2.1.21). Catalysed by beta-glucosidase: G9465_07960, G9465_13875.
  Acyl-[acyl-carrier protein] + Malonyl-[acyl-carrier protein] <=> 3-Oxoacyl-[acyl-carrier protein] + CO2 + Acyl-carrier protein (R02768, EC 2.3.1.179). Catalysed by 3-oxoacyl-[acyl-carrier-protein] synthase II: G9465_05585, G9465_20600.

[Other genes on the map]
  ahaH (G9465_00775): ATP synthase archaeal subunit H [K02107]
  G9465_00745: ATP synthase subunit A [K02117; EC 7.1.2.2, 7.2.2.1]
  G9465_00740: ATP synthase subunit B [K02118]
  G9465_00755: V-type ATP synthase subunit C [K02119]
  G9465_00730: V-type ATP synthase subunit D [K02120]
  G9465_00760: V-type ATP synthase subunit E [K02121]
  G9465_00750: V-type ATP synthase subunit F [K02122]
  G9465_00770: V-type ATP synthase subunit I [K02123]
  G9465_00765: F0F1 ATP synthase subunit C [K02124]
  G9465_06455: b(o/a)3-type cytochrome-c oxidase subunit 1 [K02274; EC 7.1.1.9]
  G9465_12560: cytochrome C oxidase subunit I [K02274; EC 7.1.1.9]
  ctaD (G9465_14650): cytochrome c oxidase subunit I [K02274; EC 7.1.1.9]
  coxB (G9465_04870): cytochrome c oxidase subunit II [K02275; EC 7.1.1.9]
  G9465_06450: cytochrome C oxidase subunit II [K02275; EC 7.1.1.9]
  coxB (G9465_09350): cytochrome c oxidase subunit II [K02275; EC 7.1.1.9]
  coxB (G9465_12565): cytochrome c oxidase subunit II [K02275; EC 7.1.1.9]
  G9465_12550: heme-copper oxidase subunit III [K02276; EC 7.1.1.9]
  G9465_14415: heme-copper oxidase subunit III [K02276; EC 7.1.1.9]
  G9465_04880: cytochrome C oxidase subunit IV family protein [K02277; EC 7.1.1.9]
  G9465_01840: 2Fe-2S iron-sulfur cluster binding domain-containing protein [K02639]
  G9465_21880: 2Fe-2S iron-sulfur cluster binding domain-containing protein [K02639]
  G9465_10430: NAD(P)/FAD-dependent oxidoreductase [K03885; EC 1.6.5.9]
  G9465_15190: FAD-dependent oxidoreductase [K03885; EC 1.6.5.9]
  G9465_21160: FAD-dependent oxidoreductase [K03885; EC 1.6.5.9]
  G9465_23110: FAD-dependent oxidoreductase [K03885; EC 1.6.5.9]
  G9465_04875: cytochrome C oxidase subunit I [K15408; EC 7.1.1.9]
  G9465_08895: DoxX family protein [K16937; EC 1.8.5.2]
  G9465_09480: DoxX family membrane protein [K16937; EC 1.8.5.2]
  G9465_21370: DoxX family protein [K16937; EC 1.8.5.2]
  G9465_11390: glucose 1-dehydrogenase [K22969; EC 1.1.1.47]
  G9465_19940: glucose 1-dehydrogenase [K22969; EC 1.1.1.47]
  G9465_16460: TIGR00300 family protein [K28013; EC 4.3.1.12]
  G9465_03060: AGE family epimerase/isomerase [K29027; EC 5.3.1.7]

This pathway is Metabolic pathways - Haloarcula sp. JP-L23.
KEGG pathway halj01100

[Modules complete in this genome]
  Valine/isoleucine biosynthesis, pyruvate => valine / 2-oxobutanoate => isoleucine (M00019)
  Cysteine biosynthesis, serine => cysteine (M00021)
  Tryptophan biosynthesis, chorismate => tryptophan (M00023)
  C10-C20 isoprenoid biosynthesis, bacteria (M00364)
  C10-C20 isoprenoid biosynthesis, archaea (M00365)
  Histidine biosynthesis, PRPP => histidine (M00026)
  De novo purine biosynthesis, PRPP + glutamine => IMP (M00048)
  Adenine ribonucleotide biosynthesis, IMP => ADP,ATP (M00049)
  De novo pyrimidine biosynthesis, glutamine (+ PRPP) => UMP (M00051)
  Pyrimidine ribonucleotide biosynthesis, UMP => UDP/UTP,CDP/CTP (M00052)
  Deoxyribonucleotide biosynthesis, ADP/GDP/CDP/UDP => dATP/dGTP/dCTP/dUTP (M00053)
  beta-Oxidation, acyl-CoA synthesis (M00086)
  C1-unit interconversion, prokaryotes (M00140)
  Histidine degradation, histidine => N-formiminoglutamate => glutamate (M00045)
  Succinate dehydrogenase, prokaryotes (M00149)
  Citrate cycle, first carbon oxidation, oxaloacetate => 2-oxoglutarate (M00010)
  Citrate cycle, second carbon oxidation, 2-oxoglutarate => oxaloacetate (M00011)
  Glycolysis, core module involving three-carbon compounds (M00002)
  Gluconeogenesis, oxaloacetate => fructose-6P (M00003)
  PRPP biosynthesis, ribose-5P => PRPP (M00005)
  Pentose phosphate pathway, oxidative phase, glucose-6P => ribulose-5P (M00006)
  Citrate cycle (TCA cycle, Krebs cycle) (M00009)
  Proline biosynthesis, glutamate => proline (M00015)
  Threonine biosynthesis, aspartate => homoserine => threonine (M00018)
  F420 biosynthesis, archaea (M00378)
  Propanoyl-CoA metabolism, propanoyl-CoA => succinyl-CoA (M00741)
  Ornithine biosynthesis, mediated by LysW, glutamate => ornithine (M00763)
  Isoleucine biosynthesis, pyruvate => 2-oxobutanoate (M00535)
  Cytochrome c oxidase, prokaryotes (M00155)
  Galactonate degradation, De Ley-Doudoroff pathway, galactonate => glycerate-3P (M00552)
  Glycine cleavage system (M00621)
  Assimilatory nitrate reduction, nitrate => ammonia (M00531)
  Isoleucine biosynthesis, threonine => 2-oxobutanoate => isoleucine (M00570)
  V/A-type ATPase, prokaryotes (M00159)
  Leucine biosynthesis, 2-oxoisovalerate => 2-oxoisocaproate (M00432)
  CAM (Crassulacean acid metabolism), dark (M00168)
  Pyruvate oxidation, pyruvate => acetyl-CoA (M00307)
  Semi-phosphorylative Entner-Doudoroff pathway, gluconate => glycerate-3P (M00308)
  C5 isoprenoid biosynthesis, mevalonate pathway, archaea (M00849)
  Arginine biosynthesis, ornithine => arginine (M00844)
  Heme biosynthesis, archaea, siroheme => heme (M00847)
  Molybdenum cofactor biosynthesis, GTP => molybdenum cofactor (M00880)
  Pyrimidine deoxyribonucleotide biosynthesis, UDP => dTTP (M00938)
  Coenzyme A biosynthesis, archaea, 2-oxoisovalerate => 4-phosphopantoate => CoA (M00914)
  UDP-GlcNAc biosynthesis, prokaryotes, Fru-6P => UDP-GlcNAc (M00909)
  Pyridoxal phosphate biosynthesis, R5P + glyceraldehyde-3P + glutamine => pyridoxal-P (M00916)
  Biotin biosynthesis, BioU pathway, pimeloyl-ACP/CoA => biotin (M00950)
  Thiamine biosynthesis, archaea, AIR (+ NAD+) => TMP/TPP (M00896)
  Bacterioruberin biosynthesis, archaea, lycopene => bacterioruberin (M01041)

[Related pathways]
  Glycolysis / Gluconeogenesis; Citrate cycle (TCA cycle); Pentose phosphate pathway; Pentose and glucuronate interconversions; Fructose and mannose metabolism; Galactose metabolism; Ascorbate and aldarate metabolism; Fatty acid biosynthesis; Fatty acid degradation; Steroid biosynthesis; Ubiquinone and other terpenoid-quinone biosynthesis; Oxidative phosphorylation; Arginine biosynthesis; Purine metabolism; Pyrimidine metabolism; Alanine, aspartate and glutamate metabolism; Glycine, serine and threonine metabolism; Monobactam biosynthesis; Cysteine and methionine metabolism; Valine, leucine and isoleucine degradation; Valine, leucine and isoleucine biosynthesis; Lysine biosynthesis; Lysine degradation; Arginine and proline metabolism; Carbapenem biosynthesis; Histidine metabolism; Tyrosine metabolism; Phenylalanine metabolism; Chlorocyclohexane and chlorobenzene degradation; Benzoate degradation; Fluorobenzoate degradation; Tryptophan metabolism; Phenylalanine, tyrosine and tryptophan biosynthesis; Novobiocin biosynthesis; Phenazine biosynthesis; beta-Alanine metabolism; Taurine and hypotaurine metabolism; Selenocompound metabolism; Cyanoamino acid metabolism; D-Amino acid metabolism; Glutathione metabolism; Starch and sucrose metabolism; Amino sugar and nucleotide sugar metabolism; Streptomycin biosynthesis; Polyketide sugar unit biosynthesis; Exopolysaccharide biosynthesis; Teichoic acid biosynthesis; Glycerolipid metabolism; Inositol phosphate metabolism; Glycerophospholipid metabolism; alpha-Linolenic acid metabolism; Pyruvate metabolism; Xylene degradation; Toluene degradation; Chloroalkane and chloroalkene degradation; Naphthalene degradation; Aminobenzoate degradation; Glyoxylate and dicarboxylate metabolism; Propanoate metabolism; Styrene degradation; Butanoate metabolism; C5-Branched dibasic acid metabolism; One carbon pool by folate; Methane metabolism; Carbon fixation pathways in prokaryotes; Thiamine metabolism; Riboflavin metabolism; Vitamin B6 metabolism; Nicotinate and nicotinamide metabolism; Pantothenate and CoA biosynthesis; Biotin metabolism; Lipoic acid metabolism; Folate biosynthesis; Porphyrin metabolism; Terpenoid backbone biosynthesis; Carotenoid biosynthesis; Pinene, camphor and geraniol degradation; Sesquiterpenoid and triterpenoid biosynthesis; Nitrogen metabolism; Sulfur metabolism; Degradation of flavonoids; Biosynthesis of various plant secondary metabolites
